AGORA2 Enterococcus faecalis B4568: Vitamin B2 metabolism
Organism: Enterococcus faecalis B4568
6 reactions and 7 genes.

reaction | equation | compartment | EC | gene rule | PMID
Ferroxidase | 4 Fe2+ + 4 proton + O2 → 4 Fe3+ + 2 Water | cytosol | 1.16.3.1 | SQK_RS07475 or SQK_RS20055 | -
GTP diphosphokinase | ATP + GTP → AMP + Guanosine 3-diphosphate 5-triphosphate + proton | cytosol | 2.7.6.5 | SQK_RS14070 or SQK_RS16985 | -
5-Nucleotidase (dTMP) | Water + NMN → hydrogenphosphate + N-Ribosylnicotinamide | cytosol | 3.1.3.35, 3.1.3.5, 3.1.3.89 | SQK_RS04460 | -
pyrimidine phosphatase | 5-Amino-6-(5-phosphoribitylamino)uracil + Water → 4-(1-D-Ribitylamino)-5-aminouracil + hydrogenphosphate | cytosol | 3.1.3.- | 1157407.3.1027.peg | -
Riboflavin Kinase | ATP + Riboflavin → ADP + FMN + proton | cytosol | 2.7.1.26 | 1157407.3.1272_17_19.peg | -
FMN Adenylyltransferase | ATP + FMN + proton → Flavin adenine dinucleotide oxidized + Diphosphate | cytosol | 2.7.7.2 | 1157407.3.1272_17_19.peg | -

Genes: SQK_RS07475, SQK_RS20055, 1157407.3.1272_17_19.peg, SQK_RS14070, SQK_RS16985, SQK_RS04460, 1157407.3.1027.peg